One subsystem of AGORA2 Escherichia coli LT 68, a genome-scale metabolic model of Escherichia coli LT 68, version 2.01: 13 reactions and 12 genes.

1. N-Acetylneuraminate lyase, EC 4.1.3.3
   N-acetylneuraminate -> N-acetyl-D-mannosamine + Pyruvate  (cytosol)
   Genes: ECLT68_1836

2. N-Acetyl-D-Mannosamine Kinase, EC 2.7.1.60
   N-acetyl-D-mannosamine + ATP -> N-acetyl-D-mannosamine 6-phosphate(2-) + ADP + proton  (cytosol)
   Genes: ECLT68_1839

3. N-acetylmannosamine 6-phosphate epimerase, EC 5.1.3.9
   N-acetyl-D-mannosamine 6-phosphate(2-) <-> N-acetyl-D-glucosamine 6-phosphate(2-)  (cytosol)
   Genes: ECLT68_1838

4. N-Acetylglucosamine-6-Phosphate Deacetylase, EC 3.5.1.25
   N-acetyl-D-glucosamine 6-phosphate(2-) + Water -> Acetate + D-Glucosamine 6-phosphate  (cytosol)
   Genes: ECLT68_4864

5. Glucosamine-6-Phosphate Deaminase, EC 3.5.99.6
   D-Glucosamine 6-phosphate + Water -> D-Fructose 6-phosphate + Ammonium  (cytosol)
   Genes: ECLT68_4865

6. Glutamine-Fructose-6-Phosphate Transaminase, EC 2.6.1.16
   D-Fructose 6-phosphate + L-glutamine -> D-Glucosamine 6-phosphate + L-glutamate  (cytosol)
   Genes: 670890.3.1586.peg

7. UDP-N-acetyl-D-glucosamine 2-epimerase (Hydrolysis), EC 3.2.1.183, 5.1.3.14, 5.1.3.7
   Water + UDP-N-acetyl-alpha-D-glucosamine(2-) <-> N-acetyl-D-mannosamine + proton + UDP  (cytosol)
   Genes: ECLT68_1704

8. UDP-N-Acetylglucosamine Diphosphorylase, EC 2.7.7.23
   N-Acetyl-D-glucosamine 1-phosphate + proton + UTP -> Diphosphate + UDP-N-acetyl-alpha-D-glucosamine(2-)  (cytosol)
   Genes: 670890.3.1587_5_4.peg

9. UDP-N-acetylglucosamine 2-epimerase, EC 5.1.3.14
   UDP-N-acetyl-alpha-D-glucosamine(2-) <-> UDP-N-acetyl-D-mannosamine  (cytosol)
   Genes: ECLT68_1704

10. UDP-N-acetyl-D-mannosamine oxidoreductase, EC 1.1.1.336
   Water + 2 Nicotinamide adenine dinucleotide + UDP-N-acetyl-D-mannosamine -> 3 proton + 2 Nicotinamide adenine dinucleotide - reduced + UDP-N-acetyl-D-mannosaminouronate  (cytosol)
   Genes: ECLT68_1705

11. UDP-N-Acetylglucosamine 4-Epimerase, EC 5.1.3.7
   UDP-N-acetyl-alpha-D-glucosamine(2-) <-> UDP-N-acetyl-D-galactosamine(2-)  (cytosol)
   Genes: ECLT68_4951 or ECLT68_4951

12. UDP-N-acetylglucosamine acyltransferase, EC 2.3.1.129
   (R)-3-Hydroxytetradecanoyl-[acyl-carrier protein] + UDP-N-acetyl-alpha-D-glucosamine(2-) <-> acyl carrier protein + UDP-3-O-(3-hydroxytetradecanoyl)-N-acetylglucosamine  (cytosol)
   Genes: ECLT68_4287

13. UDP-N-acetylglucosamine 1-carboxyvinyltransferase (EC 2.5.1.7)
   Phosphoenolpyruvate + UDP-N-acetyl-alpha-D-glucosamine(2-) <-> hydrogenphosphate + UDP-N-acetyl-3-O-(1-carboxyvinyl)-D-glucosamine  (cytosol)
   Genes: ECLT68_1866

Genes: ECLT68_1836, ECLT68_4864, ECLT68_1838, ECLT68_1839, ECLT68_4865, 670890.3.1586.peg, ECLT68_1705, ECLT68_1704, ECLT68_4951, ECLT68_4287, ECLT68_1866, 670890.3.1587_5_4.peg

Subsystem: Aminosugar metabolism